# Other glycan degradation - Leclercia sp. LSNIH3
KEGG pathway leh00511
Organism: Leclercia sp. LSNIH3 (Prokaryotes > Bacteria > Enterobacteria > Leclercia)
The steps and any description are KEGG's general ones. This genome's genes are matched to them by orthology.
Class: Metabolism > Glycan biosynthesis and metabolism

[Genes]
- lacZ (C3F35_06440): beta-galactosidase [K01190; EC 3.2.1.23]
- lacZ (C3F35_24560): beta-galactosidase [K01190; EC 3.2.1.23]
- C3F35_09285: beta-N-acetylhexosaminidase [K12373; EC 3.2.1.52]
- C3F35_22370: glycoside hydrolase family 2 [K01192; EC 3.2.1.25]
